A KEGG organism pathway
Organism: Nostoc sp. UHCC 0702 (Prokaryotes > Bacteria > Cyanobacteriota > Nostoc)
The steps and any description are KEGG's general ones. This genome's genes are matched to them by orthology.
Only part of this genome's gene assignments is listed here.

Reaction sequence 1
1. Phosphoenolpyruvate + CO2 => Oxaloacetate. Orthophosphate + Oxaloacetate <=> H2O + Phosphoenolpyruvate + CO2 (R00345, EC 4.1.1.31). Catalysed by phosphoenolpyruvate carboxylase: JYQ62_13485.
2. Oxaloacetate => (S)-Malate. (S)-Malate + NAD+ <=> Oxaloacetate + NADH + H+ (R00342, EC 1.1.1.37). Catalysed by malate dehydrogenase: mdh (JYQ62_12800).

Reaction sequence 2 (genes listed for only part of it)
1. CO2 + D-Ribulose 1,5-bisphosphate => 3-Phospho-D-glycerate. D-Ribulose 1,5-bisphosphate + CO2 + H2O <=> 2 3-Phospho-D-glycerate (R00024, EC 4.1.1.39). Catalysed by ribulose-bisphosphate carboxylase large chain: JYQ62_20985.
2. 3-Phospho-D-glycerate => 3-Phospho-D-glyceroyl phosphate. Reaction R01512.
3. 3-Phospho-D-glyceroyl phosphate => D-Glyceraldehyde 3-phosphate. D-Glyceraldehyde 3-phosphate + Orthophosphate + NAD+ <=> 3-Phospho-D-glyceroyl phosphate + NADH + H+ (R01061, EC 1.2.1.12). Catalysed by glyceraldehyde 3-phosphate dehydrogenase (phosphorylating): gap (JYQ62_31340).
4. D-Glyceraldehyde 3-phosphate => Glycerone phosphate. Reaction R01015.
5. D-Glyceraldehyde 3-phosphate + Glycerone phosphate => D-Fructose 1,6-bisphosphate. D-Fructose 1,6-bisphosphate <=> Glycerone phosphate + D-Glyceraldehyde 3-phosphate (R01068, EC 4.1.2.13). Catalysed by fructose-bisphosphate aldolase, class II: fba (JYQ62_31990); fructose-bisphosphate aldolase, class I: JYQ62_01625.
6. D-Fructose 1,6-bisphosphate => D-Fructose 6-phosphate. D-Fructose 1,6-bisphosphate + H2O <=> D-Fructose 6-phosphate + Orthophosphate (R00762, EC 3.1.3.11). Catalysed by fructose-1,6-bisphosphatase I: fbp (JYQ62_27860); fructose-1,6-bisphosphatase II / sedoheptulose-1,7-bisphosphatase: glpX (JYQ62_12895).
7. D-Fructose 6-phosphate + D-Glyceraldehyde 3-phosphate => D-Erythrose 4-phosphate + D-Xylulose 5-phosphate. Reaction R01067.
8. D-Erythrose 4-phosphate + Glycerone phosphate => Sedoheptulose 1,7-bisphosphate. Sedoheptulose 1,7-bisphosphate <=> Glycerone phosphate + D-Erythrose 4-phosphate (R01829, EC 4.1.2.13). Catalysed by fructose-bisphosphate aldolase, class II: fba; fructose-bisphosphate aldolase, class I: JYQ62_01625.
9. From the product of step 7: D-Erythrose 4-phosphate + D-Fructose 6-phosphate => Sedoheptulose 7-phosphate + D-Glyceraldehyde 3-phosphate. Reaction R08575.
10. From the product of step 8: Sedoheptulose 1,7-bisphosphate => Sedoheptulose 7-phosphate. Sedoheptulose 1,7-bisphosphate + H2O <=> Sedoheptulose 7-phosphate + Orthophosphate (R01845, EC 3.1.3.11, 3.1.3.37). Catalysed by fructose-1,6-bisphosphatase II / sedoheptulose-1,7-bisphosphatase: glpX.
11. Sedoheptulose 7-phosphate + D-Glyceraldehyde 3-phosphate => D-Ribose 5-phosphate + D-Xylulose 5-phosphate. Reaction R01641.
12. D-Ribose 5-phosphate <=> D-Ribulose 5-phosphate (R01056, EC 5.3.1.6). Catalysed by ribose 5-phosphate isomerase A: rpiA (JYQ62_01165).
13. From the product of step 11: D-Xylulose 5-phosphate => D-Ribulose 5-phosphate. D-Ribulose 5-phosphate <=> D-Xylulose 5-phosphate (R01529, EC 5.1.3.1). Catalysed by ribulose-phosphate 3-epimerase: JYQ62_13350.
14. D-Ribulose 5-phosphate => D-Ribulose 1,5-bisphosphate. Reaction R01523.

Name of this pathway: Carbon fixation in photosynthetic organisms - Nostoc sp. UHCC 0702
KEGG pathway nosu00710
Class: Metabolism > Energy metabolism

Modules complete in this genome
  CAM (Crassulacean acid metabolism), dark (M00168)
